A KEGG organism pathway
Organism: Paenibacillus sp. FSL R5-0345 (Prokaryotes > Bacteria > Bacilli > Paenibacillus)
Derived from the reference map by orthology, which does not show that the pathway is active here.

[Reaction sequence 1]
1. GTP => 2,5-Diamino-6-(5-phospho-D-ribosylamino)pyrimidin-4(3H)-one. GTP + 4 H2O <=> Formate + 2,5-Diamino-6-(5-phospho-D-ribosylamino)pyrimidin-4(3H)-one + 2 Orthophosphate (R00425, EC 3.5.4.25). Catalysed by 3,4-dihydroxy 2-butanone 4-phosphate synthase / GTP cyclohydrolase II: R50345_21045.
2. 2,5-Diamino-6-(5-phospho-D-ribosylamino)pyrimidin-4(3H)-one => 5-Amino-6-(5'-phosphoribosylamino)uracil. 2,5-Diamino-6-(5-phospho-D-ribosylamino)pyrimidin-4(3H)-one + H2O <=> 5-Amino-6-(5'-phosphoribosylamino)uracil + Ammonia (R03459, EC 3.5.4.26). Catalysed by diaminohydroxyphosphoribosylaminopyrimidine deaminase / 5-amino-6-(5-phosphoribosylamino)uracil reductase: R50345_21055.
3. 5-Amino-6-(5'-phosphoribosylamino)uracil => 5-Amino-6-(5'-phospho-D-ribitylamino)uracil. 5-Amino-6-(5'-phospho-D-ribitylamino)uracil + NADP+ <=> 5-Amino-6-(5'-phosphoribosylamino)uracil + NADPH + H+ (R03458, EC 1.1.1.193). Catalysed by diaminohydroxyphosphoribosylaminopyrimidine deaminase / 5-amino-6-(5-phosphoribosylamino)uracil reductase: R50345_21055.
4. 5-Amino-6-(5'-phospho-D-ribitylamino)uracil => 5-Amino-6-(1-D-ribitylamino)uracil. 5-Amino-6-(5'-phospho-D-ribitylamino)uracil + H2O <=> 5-Amino-6-(1-D-ribitylamino)uracil + Orthophosphate (R07280, EC 3.1.3.104). Catalysed by 5-amino-6-(5-phospho-D-ribitylamino)uracil phosphatase: R50345_25735.
5. New starting compound: D-Ribulose 5-phosphate => L-3,4-Dihydroxybutan-2-one 4-phosphate. D-Ribulose 5-phosphate <=> L-3,4-Dihydroxybutan-2-one 4-phosphate + Formate (R07281, EC 4.1.99.12). Catalysed by 3,4-dihydroxy 2-butanone 4-phosphate synthase / GTP cyclohydrolase II: R50345_21045.
6. 5-Amino-6-(1-D-ribitylamino)uracil + L-3,4-Dihydroxybutan-2-one 4-phosphate => 6,7-Dimethyl-8-(D-ribityl)lumazine. 5-Amino-6-(1-D-ribitylamino)uracil + L-3,4-Dihydroxybutan-2-one 4-phosphate <=> 6,7-Dimethyl-8-(D-ribityl)lumazine + 2 H2O + Orthophosphate (R04457, EC 2.5.1.78). Catalysed by 6,7-dimethyl-8-ribityllumazine synthase: ribH (R50345_21040).
7. 6,7-Dimethyl-8-(D-ribityl)lumazine => Riboflavin. 2 6,7-Dimethyl-8-(D-ribityl)lumazine <=> Riboflavin + 5-Amino-6-(1-D-ribitylamino)uracil (R00066, EC 2.5.1.9). Catalysed by riboflavin synthase: R50345_21050.
8. Riboflavin => FMN. ATP + Riboflavin <=> ADP + FMN (R00549, EC 2.7.1.26). Catalysed by riboflavin kinase / FMN adenylyltransferase: R50345_18595.
9. FMN => FAD. ATP + FMN <=> Diphosphate + FAD (R00161, EC 2.7.7.2). Catalysed by riboflavin kinase / FMN adenylyltransferase: R50345_18595.

[Further reactions]
2,5-Diamino-6-(5-phospho-D-ribosylamino)pyrimidin-4(3H)-one => 2,5-Diamino-6-(5-phospho-D-ribitylamino)pyrimidin-4(3H)-one. 2,5-Diamino-6-(5-phospho-D-ribosylamino)pyrimidin-4(3H)-one + NADH + H+ <=> 2,5-Diamino-6-(5-phospho-D-ribitylamino)pyrimidin-4(3H)-one + NAD+ (R09375, EC 1.1.1.302). Catalysed by 2,5-diamino-6-(ribosylamino)-4(3H)-pyrimidinone 5'-phosphate reductase: R50345_30305.
2,5-Diamino-6-(5-phospho-D-ribosylamino)pyrimidin-4(3H)-one => 2,5-Diamino-6-(5-phospho-D-ribitylamino)pyrimidin-4(3H)-one. 2,5-Diamino-6-(5-phospho-D-ribosylamino)pyrimidin-4(3H)-one + NADPH + H+ <=> 2,5-Diamino-6-(5-phospho-D-ribitylamino)pyrimidin-4(3H)-one + NADP+ (R09376, EC 1.1.1.302). Catalysed by 2,5-diamino-6-(ribosylamino)-4(3H)-pyrimidinone 5'-phosphate reductase: R50345_30305.
FMN => Reduced FMN. Reduced FMN + NAD+ <=> FMN + NADH + H+ (R05705, EC 1.5.1.39). Catalysed by FMN reductase [NAD(P)H]: R50345_25550.
Dimethylallyl phosphate + Reduced FMN => Prenylated FMNH2. Dimethylallyl phosphate + Reduced FMN <=> Prenylated FMNH2 + Orthophosphate (R11225, EC 2.5.1.129). Catalysed by flavin prenyltransferase: R50345_20780.
FMN => Reduced FMN. Reduced FMN + NADP+ <=> FMN + NADPH + H+ (R05706, EC 1.5.1.38, 1.5.1.39). Catalysed by FMN reductase: R50345_15425, R50345_02295; FMN reductase (NADPH): R50345_01845; FMN reductase [NAD(P)H]: R50345_25550.
Dimethylallyl diphosphate => Dimethylallyl phosphate. Dimethylallyl diphosphate + H2O <=> Dimethylallyl phosphate + Orthophosphate (R12896, EC 3.6.1.-). Catalysed by ADP-ribose diphosphatase: R50345_21345.
Prenol => Dimethylallyl phosphate. Prenol + ATP <=> Dimethylallyl phosphate + ADP (R12897, EC 2.7.1.-). Catalysed by hydroxyethylthiazole kinase: R50345_12945.

Name of this pathway: Riboflavin metabolism - Paenibacillus sp. FSL R5-0345
KEGG pathway paef00740
Class: Metabolism > Metabolism of cofactors and vitamins

[Modules complete in this genome]
Riboflavin biosynthesis, plants and bacteria, GTP => riboflavin/FMN/FAD (M00125)
